# Biosynthesis of amino acids - Leuresthes tenuis (California grunion)
KEGG pathway ltu01230
Organism: Leuresthes tenuis (California grunion) (Eukaryotes > Animals > Fishes > other Teleostei)
Projected from a reference pathway through KEGG orthologs, so not all of it need apply to this organism.
Only part of this genome's gene assignments is listed here.
Class: Pathway map

This map presents a modular architecture of the biosynthesis pathways of twenty amino acids, which may be viewed as consisting of the core part and its extensions. The core part is the KEGG module for conversion of three-carbon compounds from glyceraldehyde-3P to pyruvate, together with the pathways around serine and glycine. This KEGG module is the most conserved one in the KEGG MODULE database and is found in almost all the completely sequenced genomes. The extensions are the pathways containing the reaction modules RM001, RM033, RM032, and RM002 for biosynthesis of branched-chain amino acids (left) and basic amino acids (bottom), and the pathways for biosynthesis of histidine and aromatic amino acids (top right). It is interesting to note that the so-called essential amino acids that cannot be synthesized in human and other organisms generally appear in these extensions. Furthermore, the bottom extension of basic amino acids appears to be most divergent containing multiple pathways for lysine biosynthesis and multiple gene sets for arginine biosynthesis.

## Glycolysis, core module involving three-carbon compounds (module M00002, complete in this genome)
1. Glycerone phosphate <=> D-Glyceraldehyde 3-phosphate. D-Glyceraldehyde 3-phosphate <=> Glycerone phosphate (R01015, EC 5.3.1.1). Catalysed by triosephosphate isomerase (TIM): tpi1a (140274873), 140316250.
2. D-Glyceraldehyde 3-phosphate <=> 3-Phospho-D-glyceroyl phosphate. D-Glyceraldehyde 3-phosphate + Orthophosphate + NAD+ <=> 3-Phospho-D-glyceroyl phosphate + NADH + H+ (R01061, EC 1.2.1.12). Catalysed by glyceraldehyde 3-phosphate dehydrogenase (phosphorylating): 140275116, gapdh (140316267).
3. 3-Phospho-D-glyceroyl phosphate <=> 3-Phospho-D-glycerate. ATP + 3-Phospho-D-glycerate <=> ADP + 3-Phospho-D-glyceroyl phosphate (R01512, EC 2.7.2.3). Catalysed by phosphoglycerate kinase: pgk1 (140279245).
4. 3-Phospho-D-glycerate <=> 2-Phospho-D-glycerate. 2-Phospho-D-glycerate <=> 3-Phospho-D-glycerate (R01518, EC 5.4.2.11). Catalysed by 2,3-bisphosphoglycerate-dependent phosphoglycerate mutase: pgam2 (140277185), pgam1b (140305402), 140313046.
5. 2-Phospho-D-glycerate <=> Phosphoenolpyruvate. 2-Phospho-D-glycerate <=> Phosphoenolpyruvate + H2O (R00658, EC 4.2.1.11). Catalysed by enolase 4: eno4 (140313485).
6. Phosphoenolpyruvate => Pyruvate. ATP + Pyruvate <=> ADP + Phosphoenolpyruvate (R00200, EC 2.7.1.40). Catalysed by pyruvate kinase: pkma (140301647), pkmb (140307269), pklr (140316320).

## Citrate cycle, first carbon oxidation, oxaloacetate => 2-oxoglutarate (module M00010, complete in this genome)
1. Oxaloacetate + Acetyl-CoA => Citrate. Reaction R00351.
2. Citrate => Isocitrate. Citrate <=> cis-Aconitate + H2O (R01325, EC 4.2.1.3). Catalysed by aconitate hydratase: 140273009, aco2 (140277893), aco1 (140282276). Then: Isocitrate <=> cis-Aconitate + H2O (R01900, EC 4.2.1.3). Catalysed by aconitate hydratase: 140273009, aco2, aco1. Alternatively: Citrate <=> Isocitrate (R01324, EC 4.2.1.3). Catalysed by aconitate hydratase: 140273009, aco2, aco1.
3. Isocitrate => 2-Oxoglutarate. Isocitrate + NADP+ <=> Oxalosuccinate + NADPH + H+ (R01899, EC 1.1.1.42). Catalysed by isocitrate dehydrogenase: 140301687, idh2 (140307080), idh1 (140319631). Then: Oxalosuccinate <=> 2-Oxoglutarate + CO2 (R00268, EC 1.1.1.42). Catalysed by isocitrate dehydrogenase: 140301687, idh2, idh1. Alternatively: Isocitrate + NADP+ <=> 2-Oxoglutarate + CO2 + NADPH + H+ (R00267, EC 1.1.1.42). Catalysed by isocitrate dehydrogenase: 140301687, idh2, idh1. Alternatively: Isocitrate + NAD+ <=> 2-Oxoglutarate + CO2 + NADH + H+ (R00709, EC 1.1.1.41). Catalysed by isocitrate dehydrogenase (NAD+): idh3g (140271779), 140301388, idh3b (140303756), idh3a (140307127).

## Arginine biosynthesis, ornithine => arginine (module M00844, complete in this genome)
1. Carbamoyl phosphate + L-Ornithine => L-Citrulline. Carbamoyl phosphate + L-Ornithine <=> Orthophosphate + L-Citrulline (R01398, EC 2.1.3.3). Catalysed by ornithine carbamoyltransferase: otc (140319853).
2. L-Citrulline + L-Aspartate => N-(L-Arginino)succinate. ATP + L-Citrulline + L-Aspartate <=> AMP + Diphosphate + N-(L-Arginino)succinate (R01954, EC 6.3.4.5). Catalysed by argininosuccinate synthase: ass1 (140277069).
3. N-(L-Arginino)succinate => L-Arginine + Fumarate. N-(L-Arginino)succinate <=> Fumarate + L-Arginine (R01086, EC 4.3.2.1). Catalysed by argininosuccinate lyase: asl (140280000).

## Serine biosynthesis, glycerate-3P => serine (module M00020, partly present)
1. 3-Phospho-D-glycerate <=> 3-Phosphonooxypyruvate. Reaction R01513.
2. 3-Phosphonooxypyruvate <=> O-Phospho-L-serine. O-Phospho-L-serine + 2-Oxoglutarate <=> 3-Phosphonooxypyruvate + L-Glutamate (R04173, EC 2.6.1.52). Catalysed by phosphoserine aminotransferase: psat1 (140309600).
3. O-Phospho-L-serine => L-Serine. O-Phospho-L-serine + H2O <=> L-Serine + Orthophosphate (R00582, EC 3.1.3.3). Catalysed by phosphoserine phosphatase: psph (140314356).

## Proline biosynthesis, glutamate => proline (module M00015, partly present)
1. L-Glutamate => L-Glutamyl 5-phosphate. ATP + L-Glutamate <=> ADP + L-Glutamyl 5-phosphate (R00239, EC 2.7.2.11). Catalysed by delta-1-pyrroline-5-carboxylate synthetase: aldh18a1 (140278693), 140313274.
2. L-Glutamyl 5-phosphate => L-Glutamate 5-semialdehyde. L-Glutamate 5-semialdehyde + Orthophosphate + NADP+ <=> L-Glutamyl 5-phosphate + NADPH + H+ (R03313, EC 1.2.1.41). Catalysed by delta-1-pyrroline-5-carboxylate synthetase: aldh18a1, 140313274.
3. L-Glutamate 5-semialdehyde => (S)-1-Pyrroline-5-carboxylate. L-Glutamate 5-semialdehyde <=> (S)-1-Pyrroline-5-carboxylate + H2O (R03314). Non-enzymatic.
4. (S)-1-Pyrroline-5-carboxylate => L-Proline. Reaction R01251.

## Further reactions
- L-Glutamate => N-Acetyl-L-glutamate. Acetyl-CoA + L-Glutamate <=> CoA + N-Acetyl-L-glutamate (R00259, EC 2.3.1.1). Catalysed by N-acetylglutamate synthase: nags (140273054).
- L-Threonine => 2-Oxobutanoate. L-Threonine <=> 2-Oxobutanoate + Ammonia (R00996, EC 4.3.1.19). Catalysed by threonine dehydratase: 140312642.
- L-Methionine => S-Adenosyl-L-methionine. Orthophosphate + Diphosphate + S-Adenosyl-L-methionine <=> ATP + L-Methionine + H2O (R00177, EC 2.5.1.6). Catalysed by S-adenosylmethionine synthetase: mat2aa (140276545), mat2al (140277304), 140278243, mat2b (140279777), mat2ab (140309857), mat1a (140313025).
- N-Acetylornithine => L-Ornithine. N-Acetylornithine + H2O <=> Acetate + L-Ornithine (R00669, EC 3.5.1.14). Catalysed by aminoacylase: 140303366.
- L-Arginine => L-Ornithine + Urea. L-Arginine + H2O <=> L-Ornithine + Urea (R00551, EC 3.5.3.1). Catalysed by arginase: arg2 (140270310), arg1 (140278991).
- D-Ribulose 5-phosphate <=> D-Ribose 5-phosphate. D-Ribose 5-phosphate <=> D-Ribulose 5-phosphate (R01056, EC 5.3.1.6). Catalysed by ribose 5-phosphate isomerase A: rpia (140270317).
- D-Fructose 6-phosphate <=> D-Fructose 1,6-bisphosphate. ATP + D-Fructose 6-phosphate <=> ADP + D-Fructose 1,6-bisphosphate (R00756, EC 2.7.1.11). Catalysed by 6-phosphofructokinase 1: 140268409, 140272002, pfkpa (140284721), pfkmb (140303521), pfkla (140319516).
- D-Fructose 1,6-bisphosphate <=> D-Glyceraldehyde 3-phosphate. D-Fructose 1,6-bisphosphate <=> Glycerone phosphate + D-Glyceraldehyde 3-phosphate (R01068, EC 4.1.2.13). Catalysed by fructose-bisphosphate aldolase, class I: aldoab (140278141), aldocb (140279162), aldoca (140314146), aldob (140318123).
- Phenylpyruvate => L-Phenylalanine. L-Phenylalanine + 2-Oxoglutarate <=> Phenylpyruvate + L-Glutamate (R00694, EC 2.6.1.1). Catalysed by aspartate aminotransferase, mitochondrial: got2b (140301847).
- 3-(4-Hydroxyphenyl)pyruvate => L-Tyrosine. L-Tyrosine + 2-Oxoglutarate <=> 3-(4-Hydroxyphenyl)pyruvate + L-Glutamate (R00734, EC 2.6.1.1). Catalysed by aspartate aminotransferase, mitochondrial: got2b.
- L-Serine + L-Homocysteine => L-Cystathionine. L-Serine + L-Homocysteine <=> L-Cystathionine + H2O (R01290, EC 4.2.1.22). Catalysed by cystathionine beta-synthase: cbsa (140312183), cbsb (140319191).
- D-Ribose 5-phosphate => 5-Phospho-alpha-D-ribose 1-diphosphate. ATP + D-Ribose 5-phosphate <=> AMP + 5-Phospho-alpha-D-ribose 1-diphosphate (R01049, EC 2.7.6.1). Catalysed by ribose-phosphate pyrophosphokinase: 140314095, prps1b (140318213).
- Pyruvate => Oxaloacetate. ATP + Pyruvate + HCO3- <=> ADP + Orthophosphate + Oxaloacetate (R00344, EC 6.4.1.1). Catalysed by pyruvate carboxylase: 140282208.
- L-Aspartate <=> Oxaloacetate. L-Aspartate + 2-Oxoglutarate <=> Oxaloacetate + L-Glutamate (R00355, EC 2.6.1.1). Catalysed by aspartate aminotransferase, mitochondrial: got2b.
- L-Aspartate => L-Asparagine. ATP + L-Aspartate + L-Glutamine + H2O <=> AMP + Diphosphate + L-Asparagine + L-Glutamate (R00578, EC 6.3.5.4). Catalysed by asparagine synthase (glutamine-hydrolysing): asns (140275368).
- L-Glutamate => L-Glutamine. ATP + L-Glutamate + Ammonia <=> ADP + Orthophosphate + L-Glutamine (R00253, EC 6.3.1.2). Catalysed by glutamine synthetase: glula (140269388), 140277234.
- L-Threonine <=> Glycine. L-Threonine <=> Glycine + Acetaldehyde (R00751, EC 4.1.2.48). Catalysed by threonine aldolase: tha1 (140278113).
- L-Serine => Pyruvate. L-Serine <=> Pyruvate + Ammonia (R00220, EC 4.3.1.19). Catalysed by threonine dehydratase: 140312642.

## Modules complete in this genome
- Citrate cycle, first carbon oxidation, oxaloacetate => 2-oxoglutarate (M00010)
- Glycolysis, core module involving three-carbon compounds (M00002)
- PRPP biosynthesis, ribose-5P => PRPP (M00005)
- Pentose phosphate pathway, non-oxidative phase, fructose-6P => ribose-5P (M00007)
- Arginine biosynthesis, ornithine => arginine (M00844)
